Glyoxylate and dicarboxylate metabolism in Parabacteroides goldsteinii ERR2230163
Subsystem of AGORA2 Parabacteroides goldsteinii ERR2230163, a genome-scale metabolic model of Parabacteroides goldsteinii ERR2230163, version 2.01. It holds 6 reactions and 8 genes.
Reactions are grouped by the subsystem they have in other AGORA2 strains.

- glycolaldehyde + H2O + NAD+ <-> glycolate + 2 H+ + NADH in the cytoplasm. Glycolaldehyde dehydrogenase (EC 1.2.1.21), encoded by ERR2230163.contigs.RAST.CDS.642. MetaNetX MNXR2565.
- glyoxylate + H+ + NADH -> glycolate + NAD+ in the cytoplasm. Glycolate dehydrogenase (NAD) (EC 1.1.1.26), encoded by (ERR2230163.contigs.RAST.CDS.136 or ERR2230163.contigs.RAST.CDS.3305) and (ERR2230163.contigs.RAST.CDS.136 or ERR2230163.contigs.RAST.CDS.3305). MetaNetX MNXR2759.
- glyoxylate + H+ + NADPH -> glycolate + NADP+ in the cytoplasm. Glycolate Dehydrogenase (NADP) (EC 1.1.1.79), encoded by (ERR2230163.contigs.RAST.CDS.3305 or ERR2230163.contigs.RAST.CDS.136) and (ERR2230163.contigs.RAST.CDS.3305 or ERR2230163.contigs.RAST.CDS.136). Rhea 10995; KEGG R00465; MetaNetX MNXR100332.
- 3-hydroxypyruvate <-> 2-Hydroxy-3-oxopropanoate in the cytoplasm. hydroxypyruvate isomerase (EC 5.3.1.22), encoded by ERR2230163.contigs.RAST.CDS.4095. MetaNetX MNXR3014.
- H+ + (S)-lactaldehyde + NADH <-> (S)-propane-1,2-diol + NAD+ in the cytoplasm. lacaldehyde reductase (S-propane-1,2-diol forming) (EC 1.1.1.77), encoded by ERR2230163.contigs.RAST.CDS.14. Rhea 15936; KEGG R02258; MetaNetX MNXR95714.
- 2-phosphonatoglycolate(3-) + H2O -> glycolate + phosphate in the cytoplasm. Phosphoglycolate Phosphatase (EC 3.1.3.18), encoded by ERR2230163.contigs.RAST.CDS.807 or ERR2230163.contigs.RAST.CDS.1114 or ERR2230163.contigs.RAST.CDS.5343. MetaNetX MNXR4193.

Genes: ERR2230163.contigs.RAST.CDS.642, ERR2230163.contigs.RAST.CDS.136, ERR2230163.contigs.RAST.CDS.3305, ERR2230163.contigs.RAST.CDS.4095, ERR2230163.contigs.RAST.CDS.14, ERR2230163.contigs.RAST.CDS.807, ERR2230163.contigs.RAST.CDS.1114, ERR2230163.contigs.RAST.CDS.5343